One subsystem of AGORA 1.03 Corynebacterium tuberculostearicum SK141, a genome-scale metabolic model of Corynebacterium tuberculostearicum SK141: 132 reactions and 16 genes.

1. 1-tetradecanoyl-sn-glycerol 3-phosphate O-acyltransferase (n-C12:0), EC 2.3.1.51
   1-acyl-sn-glycerol 3-phosphate(2-) + Dodecanoyl-ACP (n-C12:0ACP) -> acyl carrier protein + 1,2-didodecanoyl-sn-glycerol 3-phosphate  (cytosol)
   Genes: g.2253.peg.1955 or g.2253.peg.705

2. 2-methylbutanoyl-CoA[acyl-carrier-protein] transferase
   2-methylbutanoyl-CoA(4-) + acyl carrier protein <-> 2-methylbutanoyl-ACP,2-methylbutyryl-ACP + CoA  (cytosol)
   Genes: g.2253.peg.1504

3. 14-methyl-hexa-decanoyl-ACP[acyl-carrier-protein] transferase
   14-methyl-hexa-decanoyl-ACP + CoA <-> acyl carrier protein + fa12coa,Anteiso-C17:0 CoA Anteisoheptadecanoyl-CoA  (cytosol)
   Genes: g.2253.peg.1504

4. 12-methyl-tetra-decanoyl-ACP[acyl-carrier-protein] transferase
   12-methyl-tetra-decanoyl-ACP + CoA <-> acyl carrier protein + fa4coa,Anteiso-C15:0 CoA Anteisopentadecanoyl-CoA  (cytosol)
   Genes: g.2253.peg.1504

5. 2-methylpropionyl-CoA[acyl-carrier-protein] transferase
   acyl carrier protein + isobutyryl-CoA(4-) <-> 2-methylpropionyl-ACP,isobutyryl-ACP + CoA  (cytosol)
   Genes: g.2253.peg.1504

6. 14-methyl-pentadecanoyl-ACP[acyl-carrier-protein] transferase
   14-methyl-pentadecanoyl-ACP + CoA <-> acyl carrier protein + fa6coa,Iso-C16:0 CoA Isohexadecanoyl-CoA  (cytosol)
   Genes: g.2253.peg.1504

7. 15-methyl-hexa-decanoyl-ACP[acyl-carrier-protein] transferase
   15-methyl-hexa-decanoyl-ACP + CoA <-> acyl carrier protein + fa11coa, Iso-C17:0 CoA Isoheptadecanoyl-CoA  (cytosol)
   Genes: g.2253.peg.1504

8. 13-methyl-tetra-decanoyl-ACP[acyl-carrier-protein] transferase
   13-methyl-tetra-decanoyl-ACP + CoA <-> acyl carrier protein + fa3coa,Iso-C15:0 CoA Isopentadecanoyl-CoA  (cytosol)
   Genes: g.2253.peg.1504

9. 12-methyl-tridecanoyl-ACP[acyl-carrier-protein] transferase
   12-methyl-tridecanoyl-ACP + CoA <-> acyl carrier protein + fa1coa,Iso-C14:0 CoA Isotetradecanoyl-CoA  (cytosol)
   Genes: g.2253.peg.1504

10. 3-methylbutanoyl-CoA[acyl-carrier-protein] transferase
   acyl carrier protein + Isovaleryl-CoA <-> 3-methylbutanoyl-ACP,isovaleryl-ACP + CoA  (cytosol)
   Genes: g.2253.peg.1504

11. hexadecanoyl-ACP[acyl-carrier-protein] transferase
   CoA + Palmitoyl-ACP (n-C16:0ACP) <-> acyl carrier protein + Palmitoyl-CoA (n-C16:0CoA)  (cytosol)
   Genes: g.2253.peg.1504

12. stearyl-ACP[acyl-carrier-protein] transferase
   CoA + Octadecanoyl-ACP (n-C18:0ACP) <-> acyl carrier protein + Stearoyl-CoA (n-C18:0CoA)  (cytosol)
   Genes: g.2253.peg.1504

13. tetradecanoyl-ACP[acyl-carrier-protein] transferase
   CoA + Myristoyl-ACP (n-C14:0ACP) <-> acyl carrier protein + Tetradecanoyl-CoA (n-C14:0CoA)  (cytosol)
   Genes: g.2253.peg.1504

14. myristoyl-1-acylglycerol-3-phosphate O-acyltransferase
   1-tetradecanoyl-sn-glycerol 3-phosphate + Tetradecanoyl-CoA (n-C14:0CoA) -> CoA + 1,2-ditetradecanoyl-sn-glycerol 3-phosphate  (cytosol)
   Genes: g.2253.peg.705 or g.2253.peg.1955

15. CDP-diacylglycerol synthetase (n-C14:0), EC 2.7.7.41
   CTP + H+ + 1,2-ditetradecanoyl-sn-glycerol 3-phosphate -> CDP-1,2-ditetradecanoylglycerol + Diphosphate  (cytosol)
   Genes: g.2253.peg.760

16. Phosphatidylglycerol synthase (n-C14:0)
   CDP-1,2-ditetradecanoylglycerol + Glycerol 3-phosphate -> CMP + H+ + Phosphatidylglycerophosphate (ditetradecanoyl, n-C14:0)  (cytosol)
   Genes: g.2253.peg.444 or g.2253.peg.918

17. stearoyl-1-acylglycerol-3-phosphate O-acyltransferase
   1-octadecanoyl-sn-glycerol 3-phosphate + Stearoyl-CoA (n-C18:0CoA) -> CoA + 1,2-dioctadecanoyl-sn-glycerol 3-phosphate  (cytosol)
   Genes: g.2253.peg.1955 or g.2253.peg.705

18. CDP-diacylglycerol synthetase (n-C18:0), EC 2.7.7.41
   CTP + H+ + 1,2-dioctadecanoyl-sn-glycerol 3-phosphate -> CDP-1,2-dioctadecanoylglycerol + Diphosphate  (cytosol)
   Genes: g.2253.peg.760

19. Phosphatidylglycerol synthase (n-C18:0), EC 2.7.8.5
   CDP-1,2-dioctadecanoylglycerol + Glycerol 3-phosphate -> CMP + H+ + Phosphatidylglycerophosphate (dioctadecanoyl, n-C18:0)  (cytosol)
   Genes: g.2253.peg.444 or g.2253.peg.918

20. phosphatidylglycerol phosphate phosphatase (n-C18:0), EC 3.1.3.27
   H2O + Phosphatidylglycerophosphate (dioctadecanoyl, n-C18:0) -> Phosphatidylglycerol (dioctadecanoyl, n-C18:0) + phosphate  (cytosol)
   Genes: unknown gene

21. stearoyl-cardiolipin synthase
   2 Phosphatidylglycerol (dioctadecanoyl, n-C18:0) <-> cardiolipin (tetraoctadecanoyl, n-C18:0) + Glycerol  (cytosol)
   Genes: g.2253.peg.1588

22. myristoyl-cardiolipin synthase
   2 Phosphatidylglycerol (ditetradecanoyl, n-C14:0) <-> cardiolipin (tetratetradecanoyl, n-C14:0) + Glycerol  (cytosol)
   Genes: g.2253.peg.1588

23. palmitoyl-cardiolipin synthase
   2 Phosphatidylglycerol (dihexadecanoyl, n-C16:0) <-> cardiolipin (tetrahexadecanoyl, n-C16:0) + Glycerol  (cytosol)
   Genes: g.2253.peg.1588

24. anteisopentadecanoyl-cardiolipin synthase
   2 Phosphatidylglycerol (12-methyl-tetradecanoyl, anteiso-C15) <-> cardiolipin (12-methyl-tetradecanoyl, anteiso-C15) + Glycerol  (cytosol)
   Genes: g.2253.peg.1588

25. anteisoheptadecanoyl-cardiolipin synthase
   2 Phosphatidylglycerol (14-methyl-hexadecanoyl, anteiso-C17) <-> cardiolipin (14-methyl-hexadecanoyl, anteiso-C17) + Glycerol  (cytosol)
   Genes: g.2253.peg.1588

26. isotetradecanoyl-cardiolipin synthase
   2 Phosphatidylglycerol (12-methyltridecanoyl, iso-C14) <-> cardiolipin (12-methyl-tridecanoyl, iso-C14) + Glycerol  (cytosol)
   Genes: g.2253.peg.1588

27. isopentadecanoyl-cardiolipin synthase
   2 Phosphatidylglycerol (13-methyltetradecanoyl, iso-C15) <-> cardiolipin (13-methyl-tetradecanoyl, iso-C15) + Glycerol  (cytosol)
   Genes: g.2253.peg.1588

28. isohexadecanoyl-cardiolipin synthase
   2 Phosphatidylglycerol (14-methylpentadecanoyl, iso-C16) <-> cardiolipin (14-methyl-pentadecanoyl, iso-C16) + Glycerol  (cytosol)
   Genes: g.2253.peg.1588

29. isoheptadecanoyl-cardiolipin synthase
   2 Phosphatidylglycerol (15-methyl-hexadecanoyl, iso-C17) <-> cardiolipin (15-methyl-hexadecanoyl, iso-C17) + Glycerol  (cytosol)
   Genes: g.2253.peg.1588

30. Glycerol Kinase, EC 2.7.1.30
   ATP + Glycerol -> ADP + Glycerol 3-phosphate + H+  (cytosol)
   Genes: g.2253.peg.1523

31. glycerol-3-phosphate acyltransferase (C18:0), EC 2.3.1.15
   Glycerol 3-phosphate + Octadecanoyl-ACP (n-C18:0ACP) -> 1-octadecanoyl-sn-glycerol 3-phosphate + acyl carrier protein  (cytosol)

32. 1-octadecanoyl-sn-glycerol 3-phosphate O-acyltransferase (n-C18:0), EC 2.3.1.51
   1-octadecanoyl-sn-glycerol 3-phosphate + Octadecanoyl-ACP (n-C18:0ACP) -> acyl carrier protein + 1,2-dioctadecanoyl-sn-glycerol 3-phosphate  (cytosol)
   Genes: g.2253.peg.705 or g.2253.peg.1955

33. Lysophospholipase L1 (2-acylglycerophosphotidate, n-C18:0)
   1-octadecanoyl-sn-glycerol 3-phosphate + H2O -> Glycerol 3-phosphate + H+ + octadecanoate (n-C18:0)  (cytosol)
   Genes: g.2253.peg.170

34. anteisoheptadecanoyl-glycerol-3-phosphate O-acyltransferase
   fa12coa,Anteiso-C17:0 CoA Anteisoheptadecanoyl-CoA + Glycerol 3-phosphate -> 1-anteisoheptadecanoyl-sn-glycerol 3-phosphate (14-methyl-hexadecanoyl, anteiso-C17) + CoA  (cytosol)
   Genes: unknown gene

35. anteisoheptadecanoyl-1-acylglycerol-3-phosphate O-acyltransferase
   1-anteisoheptadecanoyl-sn-glycerol 3-phosphate (14-methyl-hexadecanoyl, anteiso-C17) + fa12coa,Anteiso-C17:0 CoA Anteisoheptadecanoyl-CoA -> CoA + 1,2-dianteisoheptadecanoyl-sn-glycerol 3-phosphate (14-methyl-hexadecanoyl, anteiso-C17)  (cytosol)
   Genes: g.2253.peg.1955 or g.2253.peg.705

36. anteisoheptadecanoyl-phosphatidate cytidylyltransferase
   CTP + H+ + 1,2-dianteisoheptadecanoyl-sn-glycerol 3-phosphate (14-methyl-hexadecanoyl, anteiso-C17) -> CDP-1,2-dianteisoheptadecanoylglycerol (14-methyl-hexadecanoyl, anteiso-C17) + Diphosphate  (cytosol)
   Genes: g.2253.peg.760

37. anteisoheptadecanoyl-CDPdiacylglycerolsn-glycerol-3-phosphate 3-phosphatidyltransferase
   CDP-1,2-dianteisoheptadecanoylglycerol (14-methyl-hexadecanoyl, anteiso-C17) + Glycerol 3-phosphate -> CMP + H+ + Phosphatidylglycerophosphate (14-methyl-hexadecanoyl, anteiso-C17)  (cytosol)
   Genes: g.2253.peg.918 or g.2253.peg.444

38. anteisoheptadecanoyl-Phosphatidylglycerophosphate phosphohydrolase
   H2O + Phosphatidylglycerophosphate (14-methyl-hexadecanoyl, anteiso-C17) -> Phosphatidylglycerol (14-methyl-hexadecanoyl, anteiso-C17) + phosphate  (cytosol)
   Genes: unknown gene

39. anteisoheptadecanoyl-CDPdiacylglycerol-serine O-phosphatidyltransferase
   CDP-1,2-dianteisoheptadecanoylglycerol (14-methyl-hexadecanoyl, anteiso-C17) + L-serine -> CMP + H+ + Phosphatidylserine (14-methyl-hexadecanoyl, anteiso-C17)  (cytosol)
   Genes: unknown gene

40. anteisoheptadecanoyl-phosphatidylserine decarboxylase
   H+ + Phosphatidylserine (14-methyl-hexadecanoyl, anteiso-C17) -> CO2 + Phosphatidylethanolamine (14-methyl-hexadecanoyl, anteiso-C17)  (cytosol)
   Genes: unknown gene

41. anteisoheptadecanoyl-phosphatidic acid phosphatase
   H2O + 1,2-dianteisoheptadecanoyl-sn-glycerol 3-phosphate (14-methyl-hexadecanoyl, anteiso-C17) -> 1,2-Dianteisoheptadecanoyl-sn-glycerol + phosphate  (cytosol)

42. anteisoheptadecanoyl-UDP-glucosyltransferase (monoglucosyl)
   1,2-Dianteisoheptadecanoyl-sn-glycerol + UDPglucose <-> H+ + Monoglucosyl-1,2 dianteisoheptadecanoylglycerol + UDP  (cytosol)
   Genes: unknown gene

43. anteisoheptadecanoyl-UDP-glucosyltransferase (diglucosyl)
   Monoglucosyl-1,2 dianteisoheptadecanoylglycerol + UDPglucose <-> Diglucosyl-1,2 dianteisoheptadecanoylglycerol + H+ + UDP  (cytosol)
   Genes: unknown gene

44. isoheptadecanoyl-glycerol-3-phosphate O-acyltransferase
   Glycerol 3-phosphate + fa11coa, Iso-C17:0 CoA Isoheptadecanoyl-CoA -> 1-isoheptadecanoyl-sn-glycerol 3-phosphate (15-methyl-hexadecanoyl, iso-C17) + CoA  (cytosol)
   Genes: unknown gene

45. isoheptadecanoyl-1-acylglycerol-3-phosphate O-acyltransferase
   1-isoheptadecanoyl-sn-glycerol 3-phosphate (15-methyl-hexadecanoyl, iso-C17) + fa11coa, Iso-C17:0 CoA Isoheptadecanoyl-CoA -> CoA + 1,2-diisoheptadecanoyl-sn-glycerol 3-phosphate (15-methyl-hexadecanoyl, iso-C17)  (cytosol)
   Genes: g.2253.peg.705 or g.2253.peg.1955

46. isoheptadecanoyl-phosphatidate cytidylyltransferase
   CTP + H+ + 1,2-diisoheptadecanoyl-sn-glycerol 3-phosphate (15-methyl-hexadecanoyl, iso-C17) -> CDP-1,2-diisoheptadecanoylglycerol (15-methyl-hexadecanoyl, iso-C17) + Diphosphate  (cytosol)
   Genes: g.2253.peg.760

47. isoheptadecanoyl-CDPdiacylglycerolsn-glycerol-3-phosphate 3-phosphatidyltransferase
   CDP-1,2-diisoheptadecanoylglycerol (15-methyl-hexadecanoyl, iso-C17) + Glycerol 3-phosphate -> CMP + H+ + Phosphatidylglycerophosphate (15-methyl-hexadecanoyl, iso-C17)  (cytosol)
   Genes: g.2253.peg.444 or g.2253.peg.918

48. isoheptadecanoyl-Phosphatidylglycerophosphate phosphohydrolase
   H2O + Phosphatidylglycerophosphate (15-methyl-hexadecanoyl, iso-C17) -> Phosphatidylglycerol (15-methyl-hexadecanoyl, iso-C17) + phosphate  (cytosol)
   Genes: unknown gene

49. isoheptadecanoyl-CDPdiacylglycerol-serine O-phosphatidyltransferase
   CDP-1,2-diisoheptadecanoylglycerol (15-methyl-hexadecanoyl, iso-C17) + L-serine -> CMP + H+ + Phosphatidylserine (15-methyl-hexadecanoyl, iso-C17)  (cytosol)
   Genes: unknown gene

50. isoheptadecanoyl-phosphatidylserine decarboxylase
   H+ + Phosphatidylserine (15-methyl-hexadecanoyl, iso-C17) -> CO2 + Phosphatidylethanolamine (15-methyl-hexadecanoyl, iso-C17)  (cytosol)
   Genes: unknown gene

51. isoheptadecanoyl-phosphatidic acid phosphatase
   H2O + 1,2-diisoheptadecanoyl-sn-glycerol 3-phosphate (15-methyl-hexadecanoyl, iso-C17) -> 1,2-Diisoheptadecanoyl-sn-glycerol + phosphate  (cytosol)

52. glycerol-3-phosphate cytidylyltransferase, EC 2.7.7.39
   CTP + Glycerol 3-phosphate + H+ -> CDPglycerol + Diphosphate  (cytosol)
   Genes: unknown gene

53. Glycerol-3-Phosphate Dehydrogenase (NAD), EC 1.1.1.8, 1.1.1.94
   Glycerol 3-phosphate + NAD+ <-> Dihydroxyacetone phosphate + H+ + NADH  (cytosol)
   Genes: g.2253.peg.2079 or g.2253.peg.2079

54. Alkaline Phosphatase, EC 3.1.3, 3.1.3.1, 3.1.3.2
   Dihydroxyacetone phosphate + H2O -> glycerone + phosphate  (cytosol)
   Genes: g.2253.peg.534 or g.2253.peg.632

55. dihydroxyacetone kinase, EC 2.7.1.29
   ATP + glycerone -> ADP + Dihydroxyacetone phosphate + H+  (cytosol)
   Genes: g.2253.peg.1920

56. glycerol-3-phosphate dehydrogenase (NADP), EC 1.1.1.94
   Glycerol 3-phosphate + NADP+ <-> Dihydroxyacetone phosphate + H+ + NADPH  (cytosol)
   Genes: g.2253.peg.2079 or g.2253.peg.2079

57. glycerol 3 phosphate dehydrogenase FAD irreversible
   FAD + Glycerol 3-phosphate -> Dihydroxyacetone phosphate + FADH2  (cytosol)
   Genes: g.2253.peg.1574

58. Phosphatidylglycerol synthase (n-C12:0), EC 2.7.8.5
   CDP-1,2-didodecanoylglycerol + Glycerol 3-phosphate -> CMP + H+ + Phosphatidylglycerophosphate (didodecanoyl, n-C12:0)  (cytosol)
   Genes: g.2253.peg.918 or g.2253.peg.444

59. Phosphatidylglycerol synthase (n-C14:1)
   CDP-1,2-ditetradec-7-enoylglycerol + Glycerol 3-phosphate -> CMP + H+ + Phosphatidylglycerophosphate (ditetradec-7-enoyl, n-C14:1)  (cytosol)
   Genes: g.2253.peg.918 or g.2253.peg.444

60. Phosphatidylglycerol synthase (n-C16:0), EC 2.7.8.5
   CDP-1,2-dihexadecanoylglycerol + Glycerol 3-phosphate -> CMP + H+ + Phosphatidylglycerophosphate (dihexadecanoyl, n-C16:0)  (cytosol)
   Genes: g.2253.peg.918 or g.2253.peg.444

61. Phosphatidylglycerol synthase (n-C16:1), EC 2.7.8.5
   CDP-1,2-dihexadec-9-enoylglycerol + Glycerol 3-phosphate -> CMP + H+ + Phosphatidylglycerophosphate (dihexadec-9-enoyl, n-C16:1)  (cytosol)
   Genes: g.2253.peg.918 or g.2253.peg.444

62. Phosphatidylglycerol synthase (n-C18:1), EC 2.7.8.5
   CDP-1,2-dioctadec-11-enoylglycerol + Glycerol 3-phosphate -> CMP + H+ + Phosphatidylglycerophosphate (dioctadec-11-enoyl, n-C18:1)  (cytosol)
   Genes: g.2253.peg.918 or g.2253.peg.444

63. anteisopentadecanoyl-CDPdiacylglycerolsn-glycerol-3-phosphate 3-phosphatidyltransferase
   CDP-1,2-dianteisopentadecanoylglycerol (12-methyl-tetradecanoyl, anteiso-C15) + Glycerol 3-phosphate -> CMP + H+ + Phosphatidylglycerophosphate (12-methyl-tetradecanoyl, anteiso-C15)  (cytosol)
   Genes: g.2253.peg.918 or g.2253.peg.444

64. isotetradecanoyl-CDPdiacylglycerolsn-glycerol-3-phosphate 3-phosphatidyltransferase
   CDP-1,2-diisotetradecanoylglycerol (12-methyl-tridecanoyl, iso-C14) + Glycerol 3-phosphate -> CMP + H+ + Phosphatidylglycerophosphate (12-methyltridecanoyl, iso-C14)  (cytosol)
   Genes: g.2253.peg.444 or g.2253.peg.918

65. isopentadecanoyl-CDPdiacylglycerolsn-glycerol-3-phosphate 3-phosphatidyltransferase
   CDP-1,2-diisopentadecanoylglycerol (13-methyl-tetradecanoyl, iso-C15) + Glycerol 3-phosphate -> CMP + H+ + Phosphatidylglycerophosphate (13-methyltetradecanoyl, iso-C15)  (cytosol)
   Genes: g.2253.peg.444 or g.2253.peg.918

66. isohexadecanoyl-CDPdiacylglycerolsn-glycerol-3-phosphate 3-phosphatidyltransferase
   CDP-1,2-diisohexadecanoylglycerol (14-methyl-pentadecanoyl, iso-C16) + Glycerol 3-phosphate -> CMP + H+ + Phosphatidylglycerophosphate (14-methylpentadecanoyl, iso-C16)  (cytosol)
   Genes: g.2253.peg.444 or g.2253.peg.918

67. Phosphatidylserine syntase (n-C18:0), EC 2.7.8.8
   CDP-1,2-dioctadecanoylglycerol + L-serine -> CMP + H+ + phosphatidylserine (dioctadecanoyl, n-C18:0)  (cytosol)
   Genes: unknown gene

68. Phosphatidylserine decarboxylase (n-C18:0), EC 4.1.1.65
   H+ + phosphatidylserine (dioctadecanoyl, n-C18:0) -> CO2 + phosphatidylethanolamine (dioctadecanoyl, n-C18:0)  (cytosol)
   Genes: unknown gene

69. palmitoyl-1-acylglycerol-3-phosphate O-acyltransferase
   1-hexadecanoyl-sn-glycerol 3-phosphate + Palmitoyl-CoA (n-C16:0CoA) -> CoA + 1,2-dihexadecanoyl-sn-glycerol 3-phosphate  (cytosol)
   Genes: g.2253.peg.1955 or g.2253.peg.705

70. CDP-diacylglycerol synthetase (n-C16:0), EC 2.7.7.41
   CTP + H+ + 1,2-dihexadecanoyl-sn-glycerol 3-phosphate -> CDP-1,2-dihexadecanoylglycerol + Diphosphate  (cytosol)
   Genes: g.2253.peg.760

71. isotetradecanoyl-1-acylglycerol-3-phosphate O-acyltransferase
   1-isotetradecanoyl-sn-glycerol 3-phosphate (12-methyl-tridecanoyl, iso-C14) + fa1coa,Iso-C14:0 CoA Isotetradecanoyl-CoA -> CoA + H+ + 1,2-diisotetradecanoyl-sn-glycerol 3-phosphate (12-methyl-tridecanoyl, iso-C14)  (cytosol)
   Genes: g.2253.peg.705 or g.2253.peg.1955

72. isotetradecanoyl-phosphatidate cytidylyltransferase
   CTP + H+ + 1,2-diisotetradecanoyl-sn-glycerol 3-phosphate (12-methyl-tridecanoyl, iso-C14) -> CDP-1,2-diisotetradecanoylglycerol (12-methyl-tridecanoyl, iso-C14) + Diphosphate  (cytosol)
   Genes: g.2253.peg.760

73. isopentadecanoyl-1-acylglycerol-3-phosphate O-acyltransferase
   1-isopentadecanoyl-sn-glycerol 3-phosphate (13-methyl-tetradecanoyl, iso-C15) + fa3coa,Iso-C15:0 CoA Isopentadecanoyl-CoA -> CoA + H+ + 1,2-diisopentadecanoyl-sn-glycerol 3-phosphate (13-methyl-tetradecanoyl, iso-C15)  (cytosol)
   Genes: g.2253.peg.705 or g.2253.peg.1955

74. isopentadecanoyl-phosphatidate cytidylyltransferase
   CTP + H+ + 1,2-diisopentadecanoyl-sn-glycerol 3-phosphate (13-methyl-tetradecanoyl, iso-C15) -> CDP-1,2-diisopentadecanoylglycerol (13-methyl-tetradecanoyl, iso-C15) + Diphosphate  (cytosol)
   Genes: g.2253.peg.760

75. isohexadecanoyl-1-acylglycerol-3-phosphate O-acyltransferase
   1-isohexadecanoyl-sn-glycerol 3-phosphate (14-methyl-pentadecanoyl, iso-C16) + fa6coa,Iso-C16:0 CoA Isohexadecanoyl-CoA -> CoA + H+ + 1,2-diisohexadecanoyl-sn-glycerol 3-phosphate (14-methyl-pentadecanoyl, iso-C16)  (cytosol)
   Genes: g.2253.peg.1955 or g.2253.peg.705

76. isohexadecanoyl-phosphatidate cytidylyltransferase
   CTP + H+ + 1,2-diisohexadecanoyl-sn-glycerol 3-phosphate (14-methyl-pentadecanoyl, iso-C16) -> CDP-1,2-diisohexadecanoylglycerol (14-methyl-pentadecanoyl, iso-C16) + Diphosphate  (cytosol)
   Genes: g.2253.peg.760

77. anteisopentadecanoyl-1-acylglycerol-3-phosphate O-acyltransferase
   1-anteisopentadecanoyl-sn-glycerol 3-phosphate (12-methyl-tetradecanoyl, anteiso-C15) + fa4coa,Anteiso-C15:0 CoA Anteisopentadecanoyl-CoA -> CoA + H+ + 1,2-dianteisopentadecanoyl-sn-glycerol 3-phosphate (12-methyl-tetradecanoyl, anteiso-C15)  (cytosol)
   Genes: g.2253.peg.705 or g.2253.peg.1955

78. anteisopentadecanoyl-phosphatidate cytidylyltransferase
   CTP + H+ + 1,2-dianteisopentadecanoyl-sn-glycerol 3-phosphate (12-methyl-tetradecanoyl, anteiso-C15) -> CDP-1,2-dianteisopentadecanoylglycerol (12-methyl-tetradecanoyl, anteiso-C15) + Diphosphate  (cytosol)
   Genes: g.2253.peg.760

79. CDP-diacylglycerol synthetase (n-C12:0), EC 2.7.7.41
   CTP + H+ + 1,2-didodecanoyl-sn-glycerol 3-phosphate -> CDP-1,2-didodecanoylglycerol + Diphosphate  (cytosol)
   Genes: g.2253.peg.760

80. 1-tetradecanoyl-sn-glycerol 3-phosphate O-acyltransferase (n-C14:0), EC 2.3.1.51
   1-tetradecanoyl-sn-glycerol 3-phosphate + Myristoyl-ACP (n-C14:0ACP) -> acyl carrier protein + 1,2-ditetradecanoyl-sn-glycerol 3-phosphate  (cytosol)
   Genes: g.2253.peg.705 or g.2253.peg.1955

81. 1-tetradec-7-enoyl-sn-glycerol 3-phosphate O-acyltransferase (n-C14:1), EC 2.3.1.51
   1-tetradec-7-enoyl-sn-glycerol 3-phosphate + cis-tetradec-7-enoyl-[acyl-carrier protein] (n-C14:1) -> acyl carrier protein + 1,2-ditetradec-7-enoyl-sn-glycerol 3-phosphate  (cytosol)
   Genes: g.2253.peg.705 or g.2253.peg.1955

82. CDP-diacylglycerol synthetase (n-C14:1), EC 2.7.7.41
   CTP + H+ + 1,2-ditetradec-7-enoyl-sn-glycerol 3-phosphate -> CDP-1,2-ditetradec-7-enoylglycerol + Diphosphate  (cytosol)
   Genes: g.2253.peg.760

83. 1-hexadecanoyl-sn-glycerol 3-phosphate O-acyltransferase (n-C16:0), EC 2.3.1.51
   1-hexadecanoyl-sn-glycerol 3-phosphate + Palmitoyl-ACP (n-C16:0ACP) -> acyl carrier protein + 1,2-dihexadecanoyl-sn-glycerol 3-phosphate  (cytosol)
   Genes: g.2253.peg.1955 or g.2253.peg.705

84. 1-hexadec-7-enoyl-sn-glycerol 3-phosphate O-acyltransferase (n-C16:1), EC 2.3.1.51
   1-hexadec-9-enoyl-sn-glycerol 3-phosphate + cis-hexadec-9-enoyl-[acyl-carrier protein] (n-C16:1) -> acyl carrier protein + 1,2-dihexadec-9-enoyl-sn-glycerol 3-phosphate  (cytosol)
   Genes: g.2253.peg.1955 or g.2253.peg.705

85. CDP-diacylglycerol synthetase (n-C16:1), EC 2.7.7.41
   CTP + H+ + 1,2-dihexadec-9-enoyl-sn-glycerol 3-phosphate -> CDP-1,2-dihexadec-9-enoylglycerol + Diphosphate  (cytosol)
   Genes: g.2253.peg.760

86. 1-octadec-7-enoyl-sn-glycerol 3-phosphate O-acyltransferase (n-C18:1), EC 2.3.1.51
   1-octadec-11-enoyl-sn-glycerol 3-phosphate + cis-octadec-11-enoyl-[acyl-carrier protein] (n-C18:1) -> acyl carrier protein + 1,2-dioctadec-11-enoyl-sn-glycerol 3-phosphate  (cytosol)
   Genes: g.2253.peg.705 or g.2253.peg.1955

87. CDP-diacylglycerol synthetase (n-C18:1), EC 2.7.7.41
   CTP + H+ + 1,2-dioctadec-11-enoyl-sn-glycerol 3-phosphate -> CDP-1,2-dioctadec-11-enoylglycerol + Diphosphate  (cytosol)
   Genes: g.2253.peg.760

88. Glycerophosphodiester Phosphodiesterase (Glycerophosphocholine), EC 3.1.4.2, 3.1.4.46
   sn-Glycero-3-phosphocholine + H2O -> Choline + Glycerol 3-phosphate + H+  (cytosol)
   Genes: g.2253.peg.1890

89. Lysophospholipase L1 (2-acylglycerophosphotidate, n-C12:0)
   1-acyl-sn-glycerol 3-phosphate(2-) + H2O -> laurate + Glycerol 3-phosphate + H+  (cytosol)
   Genes: g.2253.peg.170

90. Lysophospholipase L1 (2-acylglycerophosphotidate, n-C14:0)
   1-tetradecanoyl-sn-glycerol 3-phosphate + H2O -> Glycerol 3-phosphate + H+ + tetradecanoate (n-C14:0)  (cytosol)
   Genes: g.2253.peg.170

91. Lysophospholipase L1 (2-acylglycerophosphotidate, n-C14:1)
   1-tetradec-7-enoyl-sn-glycerol 3-phosphate + H2O -> Glycerol 3-phosphate + H+ + tetradecenoate (n-C14:1)  (cytosol)
   Genes: g.2253.peg.170

92. Lysophospholipase L1 (2-acylglycerophosphotidate, n-C16:0)
   1-hexadecanoyl-sn-glycerol 3-phosphate + H2O -> Glycerol 3-phosphate + H+ + Hexadecanoate (n-C16:0)  (cytosol)
   Genes: g.2253.peg.170

93. Lysophospholipase L1 (2-acylglycerophosphotidate, n-C16:1)
   1-hexadec-9-enoyl-sn-glycerol 3-phosphate + H2O -> Glycerol 3-phosphate + H+ + Hexadecenoate (n-C16:1)  (cytosol)
   Genes: g.2253.peg.170

94. Lysophospholipase L1 (2-acylglycerophosphotidate, n-C18:1)
   1-octadec-11-enoyl-sn-glycerol 3-phosphate + H2O -> Glycerol 3-phosphate + H+ + octadecenoate (n-C18:1)  (cytosol)
   Genes: g.2253.peg.170

95. Lysophospholipase L1 (2-acylglycerophosphoethanolamine, n-C12:0)
   1-Acyl-sn-glycero-3-phosphoethanolamine (n-C12:0) + H2O -> laurate + sn-Glycero-3-phosphoethanolamine + H+  (cytosol)
   Genes: g.2253.peg.170

96. Glycerophosphodiester phosphodiesterase (Glycerophosphoethanolamine), EC 3.1.4.2, 3.1.4.46
   sn-Glycero-3-phosphoethanolamine + H2O -> Ethanolamine + Glycerol 3-phosphate + H+  (cytosol)
   Genes: g.2253.peg.1890

97. Lysophospholipase L1 (2-acylglycerophosphoethanolamine, n-C14:0)
   1-Acyl-sn-glycero-3-phosphoethanolamine (n-C14:0) + H2O -> sn-Glycero-3-phosphoethanolamine + H+ + tetradecanoate (n-C14:0)  (cytosol)
   Genes: g.2253.peg.170

98. Lysophospholipase L1 (2-acylglycerophosphoethanolamine, n-C14:1)
   1-Acyl-sn-glycero-3-phosphoethanolamine (n-C14:1) + H2O -> sn-Glycero-3-phosphoethanolamine + H+ + tetradecenoate (n-C14:1)  (cytosol)
   Genes: g.2253.peg.170

99. Lysophospholipase L1 (2-acylglycerophosphoethanolamine, n-C16:0)
   1-Acyl-sn-glycero-3-phosphoethanolamine (n-C16:0) + H2O -> sn-Glycero-3-phosphoethanolamine + H+ + Hexadecanoate (n-C16:0)  (cytosol)
   Genes: g.2253.peg.170

100. Lysophospholipase L1 (2-acylglycerophosphoethanolamine, n-C16:1)
   1-Acyl-sn-glycero-3-phosphoethanolamine (n-C16:1) + H2O -> sn-Glycero-3-phosphoethanolamine + H+ + Hexadecenoate (n-C16:1)  (cytosol)
   Genes: g.2253.peg.170

101. Lysophospholipase L1 (2-acylglycerophosphoethanolamine, n-C18:0)
   1-Acyl-sn-glycero-3-phosphoethanolamine (n-C18:0) + H2O -> sn-Glycero-3-phosphoethanolamine + H+ + octadecanoate (n-C18:0)  (cytosol)
   Genes: g.2253.peg.170

102. Lysophospholipase L1 (2-acylglycerophosphoethanolamine, n-C18:1)
   1-Acyl-sn-glycero-3-phosphoethanolamine (n-C18:1) + H2O -> sn-Glycero-3-phosphoethanolamine + H+ + octadecenoate (n-C18:1)  (cytosol)
   Genes: g.2253.peg.170

103. Lysophospholipase L1 (2-acylglycerophosphoglycerol, n-C12:0)
   1-Acyl-sn-glycero-3-phosphoglycerol (n-C12:0) + H2O -> laurate + Glycerophosphoglycerol + H+  (cytosol)
   Genes: g.2253.peg.170

104. Glycerophosphodiester phosphodiesterase (Glycerophosphoglycerol), EC 3.1.4.46
   Glycerophosphoglycerol + H2O -> Glycerol 3-phosphate + Glycerol + H+  (cytosol)
   Genes: g.2253.peg.1890

105. Lysophospholipase L1 (2-acylglycerophosphoglycerol, n-C14:0)
   1-Acyl-sn-glycero-3-phosphoglycerol (n-C14:0) + H2O -> Glycerophosphoglycerol + H+ + tetradecanoate (n-C14:0)  (cytosol)
   Genes: g.2253.peg.170

106. Lysophospholipase L1 (2-acylglycerophosphoglycerol, n-C14:1)
   1-Acyl-sn-glycero-3-phosphoglycerol (n-C14:1) + H2O -> Glycerophosphoglycerol + H+ + tetradecenoate (n-C14:1)  (cytosol)
   Genes: g.2253.peg.170

107. Lysophospholipase L1 (2-acylglycerophosphoglycerol, n-C16:0)
   1-Acyl-sn-glycero-3-phosphoglycerol (n-C16:0) + H2O -> Glycerophosphoglycerol + H+ + Hexadecanoate (n-C16:0)  (cytosol)
   Genes: g.2253.peg.170

108. Lysophospholipase L1 (2-acylglycerophosphoglycerol, n-C16:1)
   1-Acyl-sn-glycero-3-phosphoglycerol (n-C16:1) + H2O -> Glycerophosphoglycerol + H+ + Hexadecenoate (n-C16:1)  (cytosol)
   Genes: g.2253.peg.170

109. Lysophospholipase L1 (2-acylglycerophosphoglycerol, n-C18:0)
   1-Acyl-sn-glycero-3-phosphoglycerol (n-C18:0) + H2O -> Glycerophosphoglycerol + H+ + octadecanoate (n-C18:0)  (cytosol)
   Genes: g.2253.peg.170

110. Lysophospholipase L1 (2-acylglycerophosphoglycerol, n-C18:1)
   1-Acyl-sn-glycero-3-phosphoglycerol (n-C18:1) + H2O -> Glycerophosphoglycerol + H+ + octadecenoate (n-C18:1)  (cytosol)
   Genes: g.2253.peg.170

111. Lysophospholipase L2 (2-acylglycerophosphotidate, n-C12:0), EC 3.1.1.5
   2-dodecanoyl-sn-glycerol 3-phosphate + H2O -> laurate + Glycerol 3-phosphate + 2 H+  (cytosol)
   Genes: g.2253.peg.170

112. Lysophospholipase L2 (2-acylglycerophosphotidate, n-C14:0), EC 3.1.1.5
   2-tetradecanoyl-sn-glycerol 3-phosphate + H2O -> Glycerol 3-phosphate + 2 H+ + tetradecanoate (n-C14:0)  (cytosol)
   Genes: g.2253.peg.170

113. Lysophospholipase L2 (2-acylglycerophosphotidate, n-C14:1), EC 3.1.1.5
   2-tetradec-7-enoyl-sn-glycerol 3-phosphate + H2O -> Glycerol 3-phosphate + 2 H+ + tetradecenoate (n-C14:1)  (cytosol)
   Genes: g.2253.peg.170

114. Lysophospholipase L2 (2-acylglycerophosphotidate, n-C16:0), EC 3.1.1.5
   2-hexadecanoyl-sn-glycerol 3-phosphate + H2O -> Glycerol 3-phosphate + 2 H+ + Hexadecanoate (n-C16:0)  (cytosol)
   Genes: g.2253.peg.170

115. Lysophospholipase L2 (2-acylglycerophosphotidate, n-C16:1)
   2-hexadec-9-enoyl-sn-glycerol 3-phosphate + H2O -> Glycerol 3-phosphate + 2 H+ + Hexadecenoate (n-C16:1)  (cytosol)
   Genes: g.2253.peg.170

116. Lysophospholipase L2 (2-acylglycerophosphotidate, n-C18:0), EC 3.1.1.5
   2-octadecanoyl-sn-glycerol 3-phosphate + H2O -> Glycerol 3-phosphate + 2 H+ + octadecanoate (n-C18:0)  (cytosol)
   Genes: g.2253.peg.170

117. Lysophospholipase L2 (2-acylglycerophosphotidate, n-C18:1)
   2-octadec-11-enoyl-sn-glycerol 3-phosphate + H2O -> Glycerol 3-phosphate + 2 H+ + octadecenoate (n-C18:1)  (cytosol)
   Genes: g.2253.peg.170

118. Lysophospholipase L2 (2-acylglycerophosphoethanolamine, n-C12:0)
   2-Acyl-sn-glycero-3-phosphoethanolamine (n-C12:0) + H2O -> laurate + sn-Glycero-3-phosphoethanolamine + H+  (cytosol)
   Genes: g.2253.peg.170

119. Lysophospholipase L2 (2-acylglycerophosphoethanolamine, n-C14:0)
   2-Acyl-sn-glycero-3-phosphoethanolamine (n-C14:0) + H2O -> sn-Glycero-3-phosphoethanolamine + H+ + tetradecanoate (n-C14:0)  (cytosol)
   Genes: g.2253.peg.170

120. Lysophospholipase L2 (2-acylglycerophosphoethanolamine, n-C14:1)
   2-Acyl-sn-glycero-3-phosphoethanolamine (n-C14:1) + H2O -> sn-Glycero-3-phosphoethanolamine + H+ + tetradecenoate (n-C14:1)  (cytosol)
   Genes: g.2253.peg.170

121. Lysophospholipase L2 (2-acylglycerophosphoethanolamine, n-C16:0), EC 3.1.1.5
   2-Acyl-sn-glycero-3-phosphoethanolamine (n-C16:0) + H2O -> sn-Glycero-3-phosphoethanolamine + H+ + Hexadecanoate (n-C16:0)  (cytosol)
   Genes: g.2253.peg.170

122. Lysophospholipase L2 (2-acylglycerophosphoethanolamine, n-C16:1)
   2-Acyl-sn-glycero-3-phosphoethanolamine (n-C16:1) + H2O -> sn-Glycero-3-phosphoethanolamine + H+ + Hexadecenoate (n-C16:1)  (cytosol)
   Genes: g.2253.peg.170

123. Lysophospholipase L2 (2-acylglycerophosphoethanolamine, n-C18:0), EC 3.1.1.5
   2-Acyl-sn-glycero-3-phosphoethanolamine (n-C18:0) + H2O -> sn-Glycero-3-phosphoethanolamine + H+ + octadecanoate (n-C18:0)  (cytosol)
   Genes: g.2253.peg.170

124. Lysophospholipase L2 (2-acylglycerophosphoethanolamine, n-C18:1)
   2-Acyl-sn-glycero-3-phosphoethanolamine (n-C18:1) + H2O -> sn-Glycero-3-phosphoethanolamine + H+ + octadecenoate (n-C18:1)  (cytosol)
   Genes: g.2253.peg.170

125. Lysophospholipase L2 (2-acylglycerophosphoglycerol, n-C12:0)
   2-Acyl-sn-glycero-3-phosphoglycerol (n-C12:0) + H2O -> laurate + Glycerophosphoglycerol + H+  (cytosol)
   Genes: g.2253.peg.170

126. Lysophospholipase L2 (2-acylglycerophosphoglycerol, n-C14:0)
   2-Acyl-sn-glycero-3-phosphoglycerol (n-C14:0) + H2O -> Glycerophosphoglycerol + H+ + tetradecanoate (n-C14:0)  (cytosol)
   Genes: g.2253.peg.170

127. Lysophospholipase L2 (2-acylglycerophosphoglycerol, n-C14:1)
   2-Acyl-sn-glycero-3-phosphoglycerol (n-C14:1) + H2O -> Glycerophosphoglycerol + H+ + tetradecenoate (n-C14:1)  (cytosol)
   Genes: g.2253.peg.170

128. Lysophospholipase L2 (2-acylglycerophosphoglycerol, n-C16:0)
   2-Acyl-sn-glycero-3-phosphoglycerol (n-C16:0) + H2O -> Glycerophosphoglycerol + H+ + Hexadecanoate (n-C16:0)  (cytosol)
   Genes: g.2253.peg.170

129. Lysophospholipase L2 (2-acylglycerophosphoglycerol, n-C16:1)
   2-Acyl-sn-glycero-3-phosphoglycerol (n-C16:1) + H2O -> Glycerophosphoglycerol + H+ + Hexadecenoate (n-C16:1)  (cytosol)
   Genes: g.2253.peg.170

130. Lysophospholipase L2 (2-acylglycerophosphoglycerol, n-C18:0)
   2-Acyl-sn-glycero-3-phosphoglycerol (n-C18:0) + H2O -> Glycerophosphoglycerol + H+ + octadecanoate (n-C18:0)  (cytosol)
   Genes: g.2253.peg.170

131. Lysophospholipase L2 (2-acylglycerophosphoglycerol, n-C18:1)
   2-Acyl-sn-glycero-3-phosphoglycerol (n-C18:1) + H2O -> Glycerophosphoglycerol + H+ + octadecenoate (n-C18:1)  (cytosol)
   Genes: g.2253.peg.170

132. Phosphoethanolamine Cytidyltransferase, EC 2.7.7.14
   CTP + O-phosphonatoethanaminium(1-) + H+ -> CDP-ethanolamine(1-) + Diphosphate  (cytosol)
   Genes: g.2253.peg.874

Subsystem: Glycerophospholipid metabolism